# Teichoic acid biosynthesis - Sphingopyxis sp. YF1
KEGG pathway spyf00552
Organism: Sphingopyxis sp. YF1 (Prokaryotes > Bacteria > Alphaproteobacteria > Sphingopyxis)
The steps and any description are KEGG's general ones. This genome's genes are matched to them by orthology.
Class: Metabolism > Glycan biosynthesis and metabolism

Reactions:
- di-trans,poly-cis-Undecaprenyl diphosphate => di-trans,poly-cis-Undecaprenyl phosphate. di-trans,poly-cis-Undecaprenyl diphosphate + H2O <=> di-trans,poly-cis-Undecaprenyl phosphate + Orthophosphate (R05627, EC 3.6.1.27). Catalysed by undecaprenyl-diphosphatase: EAO27_12970.
- UDP-N-acetyl-alpha-D-glucosamine => UDP-2-acetamido-4-dehydro-2,6-dideoxyglucose. UDP-N-acetyl-alpha-D-glucosamine <=> UDP-2-acetamido-4-dehydro-2,6-dideoxyglucose + H2O (R10266, EC 4.2.1.135). Catalysed by UDP-N-acetylglucosamine 4,6-dehydratase: EAO27_08045.
